1973156.3 (emmamglass/bacterialvaginosis_interactions): Terpenoid backbone biosynthesis
Organism: Gardnerella sp. KA00735
9 reactions and 6 genes.
The model file names no subsystems; reactions are grouped by the subsystem or pathway that their identifiers have in BiGG, VMH, KEGG or MetaCyc, so a group may be only a fragment of its pathway.
Identifiers like gva:HMPREF0424_0313 are KEGG genes, often of other species, which seem to stand in for this genome's matching genes.

1. Atp:(R)-5-Diphosphomevalonate Carboxy-Lyase (Adding Atp; Isopentenyl-Diphosphate-Forming) (rxn00829_c), EC 4.1.1.33
   5-diphosphomevalonate + ATP => Isopentenyldiphosphate + ADP + Phosphate + CO2  (cytosol)
   Genes: gva:HMPREF0424_0313

2. Isopentenylpyrophosphate Isomerase (rxn19936_c), EC 5.3.3.2
   Isopentenyldiphosphate <=> DMAPP  (cytosol)
   Genes: gva:HMPREF0424_0314

3. (2E,6E)-farnesyl diphosphate synthetase (rxn38135_c), EC 2.5.1.1
   Isopentenyldiphosphate + DMAPP => PPi + H+ + Geranyldiphosphate  (cytosol)
   Genes: gva:HMPREF0424_0690

4. (2E,6E)-farnesyl diphosphate synthase (rxn38104_c), EC 2.5.1.10
   Geranyldiphosphate + Isopentenyldiphosphate => Farnesyldiphosphate + PPi + H+  (cytosol)
   Genes: gva:HMPREF0424_0690

5. Trans,Trans-Farnesyl-Diphosphate:Isopentenyl-Diphosphate Farnesyltranstransferase (rxn38099_c), EC 2.5.1.29
   Isopentenyldiphosphate + Farnesyldiphosphate => Geranylgeranyl diphosphate + PPi + H+  (cytosol)
   Genes: gva:HMPREF0424_0690

6. Di-Trans,Poly-Cis-Decaprenyl-Diphosphate:Isopentenyl-Diphosphate (rxn32376_c), EC 2.5.1.31
   trans,trans,cis-Geranylgeranyl diphosphate + 7 Isopentenyldiphosphate => 7 PPi + 7 H+ + Bactoprenyl diphosphate  (cytosol)
   Genes: gvg:HMPREF0421_20508

7. (E)-4-hydroxy-3-methylbut-2-en-1-yl diphosphate reductase (rxn26481_c), EC 1.17.1.2
   1-Hydroxy-2-methyl-2-butenyl 4-diphosphate + NADH + H+ => H2O + NAD + DMAPP  (cytosol)
   Genes: mtho:MOTHE_c13140

8. (E)-4-hydroxy-3-methylbut-2-en-1-yl diphosphate reductase (rxn19956_c), EC 1.17.1.2
   NADPH + H+ + 1-Hydroxy-2-methyl-2-butenyl 4-diphosphate => H2O + NADP + Isopentenyldiphosphate  (cytosol)
   Genes: mtho:MOTHE_c13140

9. Hydroxymethylglutaryl-Coa Reductase (rxn37685_c), EC 1.1.1.88
   Mevalonic acid + 2 NAD + CoA <=> 2 NADH + 2 H+ + HMG-CoA  (cytosol)
   Genes: gva:HMPREF0424_0360